P3_G8 (Mvgnu/glyclact): Xenobiotic tolerance
Organism: an organism or community that the file does not name
10 reactions and 2 genes.
The model file names no subsystems; reactions are grouped by the subsystem or pathway that their identifiers have in BiGG, VMH, KEGG or MetaCyc, so a group may be only a fragment of its pathway.

- H+ + 2 NADPH + 2 4 6 Trinitrotoluene -> 4 Hydroxylamino 2 6 dinitrotoluene + H2O + 2 NADP+ in the cytosol. TNT nitroreductase 4 Hydroxylamino 2 6 dinitrotoluene, encoded by MAJGOJGM_02027 or MAJGOJGM_04621.
- 4 Hydroxylamino 2 6 dinitrotoluene + 2 4 6 trinitrotoluene Meisenheimer dihydride complex -> N N bis 3 5 dinitrotolyl amine + H2O + Nitrite in the cytosol. 2 4 6 dinitrotoluene meisenheimer dihydrideTNT derived hydroxylamines condensation, spontaneous (no gene).
- N N bis 3 5 dinitrotolyl amine [cytosol] + H+ [periplasm] -> N N bis 3 5 dinitrotolyl amine [extracellular space] + H+ [cytosol]. N N bis 3 5 dinitrotolyl  amine extrusion pump, no gene assigned.
- H+ + 2 NADH + 2 4 6 Trinitrotoluene -> 4 Hydroxylamino 2 6 dinitrotoluene + H2O + 2 NAD+ in the cytosol. TNT nitroreductase 4 Hydroxylamino 2 6 dinitrotoluene, encoded by MAJGOJGM_02027.
- H+ + 2 NADPH + 2 4 6 Trinitrotoluene -> 2 Hydroxylamino 4 6 dinitrotoluene + H2O + 2 NADP+ in the cytosol. TNT nitroreductase 2 Hydroxylamino 4 6 dinitrotoluene, encoded by MAJGOJGM_02027 or MAJGOJGM_04621.
- 2 Hydroxylamino 4 6 dinitrotoluene + 2 4 6 trinitrotoluene Meisenheimer dihydride complex -> N 2 methyl 3 5 dinitrophenyl 4 methyl 3 5 dinitroaniline + H2O + Nitrite in the cytosol. 2 4 6 dinitrotoluene meisenheimer dihydrideTNT derived hydroxylamines condensation, spontaneous (no gene).
- N 2 methyl 3 5 dinitrophenyl 4 methyl 3 5 dinitroaniline [cytosol] + H+ [periplasm] -> N 2 methyl 3 5 dinitrophenyl 4 methyl 3 5 dinitroaniline [extracellular space] + H+ [cytosol]. N  2 methyl 3 5 dinitrophenyl  4 methyl 3 5 dinitroaniline extrusion pump, no gene assigned.
- H+ + 2 NADH + 2 4 6 Trinitrotoluene -> 2 Hydroxylamino 4 6 dinitrotoluene + H2O + 2 NAD+ in the cytosol. TNT nitroreductase 2 Hydroxylamino 4 6 dinitrotoluene, encoded by MAJGOJGM_02027.
- H+ + NADPH + 2 2 4 6 Trinitrotoluene -> NADP+ + 2 2 4 6 Trinitrotoluene Meisenheimer monohydride complex in the cytosol. TNT nitroreductase Meisenheimer monohydride complex forming, encoded by MAJGOJGM_02027.
- H+ + NADPH + 2 2 4 6 Trinitrotoluene Meisenheimer monohydride complex -> NADP+ + 2 2 4 6 trinitrotoluene Meisenheimer dihydride complex in the cytosol. TNT nitroreductase Meisenheimer dihydride complex forming, encoded by MAJGOJGM_02027.

Genes: MAJGOJGM_02027, MAJGOJGM_04621